AGORA2 Enterococcus faecalis TX0645: Pyrimidine synthesis
Organism: Enterococcus faecalis TX0645
22 reactions and 18 genes.

reaction | equation | compartment | EC | gene rule | PMID
Carbamoyl-Phosphate Synthase (Glutamine-Hydrolysing) | 2 ATP + L-glutamine + H2O + Bicarbonate => 2 ADP + Carbamoyl phosphate + L-glutamate + 2 H+ + phosphate | cytosol | 6.3.5.5 | 749510.3.1039_4.peg or 749510.3.1040_1.peg | -
aspartate carbamoyltransferase | L-aspartate + Carbamoyl phosphate => N-Carbamoyl-L-aspartate + H+ + phosphate | cytosol | 2.1.3.2 | 749510.3.1037_5.peg | -
Dihydroorotase | (S)-dihydroorotate + H2O <=> N-Carbamoyl-L-aspartate + H+ | cytosol | 3.5.2.3 | 749510.3.1038_6.peg | -
CTP Synthase (Glutamine) | ATP + L-glutamine + H2O + UTP => ADP + CTP + L-glutamate + 2 H+ + phosphate | cytosol | 6.3.4.2 | 749510.3.2384_19.peg | -
Fumarate dependent DHORD | (S)-dihydroorotate + Fumarate => Orotate + Succinate | cytosol | 1.3.98.1 | 749510.3.1609_8.peg or 749510.3.2766_9.peg | -
Orotidine-5-phosphate pyrophosphate phosphoribosyltransferase | Orotate + 5-Phospho-alpha-D-ribose 1-diphosphate => Orotidine 5-phosphate + Diphosphate | cytosol | 2.4.2.10 | 749510.3.1044_13.peg | -
Orotidine-5-Phosphate Decarboxylase | H+ + Orotidine 5-phosphate => CO2 + UMP | cytosol | 4.1.1.23 | 749510.3.1043_14.peg | -
Uridine Kinase (ATP:Uridine) | ATP + Uridine => ADP + H+ + UMP | cytosol | 2.7.1.213, 2.7.1.48 | HMPREF9513_RS11575 or WP_002355702.1 | -
cytidine kinase (dCTP:Cytidine) | Cytidine + dCTP => CMP + dCDP + H+ | cytosol | 2.7.1.48 | HMPREF9513_RS11575 | -
cytidine kinase (dUTP:Cytidine) | Cytidine + dUTP => CMP + dUDP + H+ | cytosol | 2.7.1.48 | HMPREF9513_RS11575 | -
cytidine kinase (dATP:Cytidine) | Cytidine + dATP => CMP + dADP + H+ | cytosol | 2.7.1.48 | HMPREF9513_RS11575 | -
cytidine kinase (dGTP:Cytidine) | Cytidine + dGTP => CMP + dGDP + H+ | cytosol | 2.7.1.48 | HMPREF9513_RS11575 | -
cytidine kinase (dTTP:Cytidine) | Cytidine + dTTP => CMP + dTDP + H+ | cytosol | 2.7.1.48 | HMPREF9513_RS11575 | -
uridine kinase (GTP:Uridine) | GTP + Uridine => GDP + H+ + UMP | cytosol | 2.7.1.48 | HMPREF9513_RS11575 or WP_002355702.1 | -
uridine kinase (ITP:Uridine) | ITP(3-) + Uridine => H+ + IDP(3-) + UMP | cytosol | 2.7.1.48 | HMPREF9513_RS11575 or WP_002355702.1 | -
uridine kinase (UTP:Uridine) | Uridine + UTP => H+ + UDP + UMP | cytosol | 2.7.1.48 | HMPREF9513_RS11575 | -
uridine kinase (dCTP:Uridine) | dCTP + Uridine => dCDP + H+ + UMP | cytosol | 2.7.1.48 | HMPREF9513_RS11575 | -
uridine kinase (dUTP:Uridine) | dUTP + Uridine => dUDP + H+ + UMP | cytosol | 2.7.1.48 | HMPREF9513_RS11575 | -
uridine kinase (dATP:Uridine) | dATP + Uridine => dADP + H+ + UMP | cytosol | 2.7.1.48 | HMPREF9513_RS11575 | -
uridine kinase (dGTP:Uridine) | dGTP + Uridine => dGDP + H+ + UMP | cytosol | 2.7.1.48 | HMPREF9513_RS11575 | -
uridine kinase (dTTP:Uridine) | dTTP + Uridine => dTDP + H+ + UMP | cytosol | 2.7.1.48 | HMPREF9513_RS11575 | -
yUMP synthetase | alpha-D-Ribose 5-phosphate + uracil <=> H2O + Pseudouridine 5-phosphate | cytosol | 4.2.1.70 | (HMPREF9513_RS19675 and (HMPREF9513_RS17155 or HMPREF9513_RS08530)) or ((HMPREF9513_RS18760 or WP_002357624.1) and unknown gene and HMPREF9513_RS07770 and unknown gene and HMPREF9513_RS09225 and unknown gene) | -

Genes: 749510.3.1037_5.peg, 749510.3.1039_4.peg, 749510.3.1040_1.peg, 749510.3.2384_19.peg, 749510.3.1609_8.peg, 749510.3.2766_9.peg, 749510.3.1038_6.peg, 749510.3.1043_14.peg, 749510.3.1044_13.peg, HMPREF9513_RS11575, WP_002355702.1, HMPREF9513_RS19675, HMPREF9513_RS17155, HMPREF9513_RS08530, HMPREF9513_RS18760, WP_002357624.1, HMPREF9513_RS07770, HMPREF9513_RS09225